De Novo Triacylglycerol Biosynthesis TG(8:0/i-16:0/i-18:0) (SMP0110333, PW111376)

Organism: Bos taurus
Category: Metabolic

Summary
A triglyceride (TG, triacylglycerol, TAG, or triacylglyceride) is an ester derived from glycerol and three fatty acids. Triglycerides are the main constituents of body fat in humans and other animals, as well as vegetable fat. They are also present in the blood to enable the bidirectional transference of adipose fat and blood glucose from the liver, and are a major component of human skin oils (Wikipedia). De novo biosynthesis of triglycerides is also known as the phosphatidic acid pathway, and it is mainly associated with the liver and adipose tissue. All membrane-localized enzymes are coloured dark green in the image. First, dihydroxyacetone phosphate (or glycerone phosphate) from glycolysis is used by the cytosolic enzyme glycerol-3-phosphate dehydrogenase [NAD(+)] to synthesize sn-glycerol 3-phosphate. Second, the mitochondrial outer membrane enzyme glycerol-3-phosphate acyltransferase esterifies an acyl-group to the sn-1 position of sn-glycerol 3-phosphate to form 1-acyl-sn-glycerol 3-phosphate (lysophosphatidic acid or LPA). The next three steps are localized to the endoplasmic reticulum membrane. The enzyme 1-acyl-sn-glycerol-3-phosphate acyltransferase converts LPA into phosphatidic acid (1,2-diacyl-sn-glycerol 3-phosphate) by esterifying an acyl-group to the sn-2 position of the glycerol backbone. Next, magnesium-dependent phosphatidate phosphatase catalyzes the conversion of phosphatidic acid into diacylglycerol. Last, the enzyme diacylglycerol O-acyltransferase synthesizes triacylglycerol from diacylglycerol and a fatty acyl-CoA.

Proteins
Glycerol-3-phosphate dehydrogenase [NAD(+)], cytoplasmic (GPD1, Q5EA88); Dihydroxyacetone phosphate acyltransferase (GNPAT, A4IF87); Lipin 1 (LPIN1, E1BPE8); Diacylglycerol O-acyltransferase 1 (DGAT1, Q8MK44); 1-acyl-sn-glycerol-3-phosphate acyltransferase alpha (AGPAT1, Q95JH2)

Metabolites
Coenzyme A; DG(8:0/i-16:0/0:0); Dihydroxyacetone phosphate; Glycerol 3-phosphate; Hydrogen Ion; Isohexadecanoyl-CoA; Isooctadecanoyl-CoA; LPA(8:0/0:0); NAD; NADH; Octanoyl-CoA; PA(8:0/i-16:0); Phosphate; TG(8:0/i-16:0/i-18:0); Water

Reactions and transport
1. NADH + Dihydroxyacetone phosphate + Hydrogen Ion => NAD + Glycerol 3-phosphate; enzyme: Glycerol-3-phosphate dehydrogenase [NAD(+)], cytoplasmic (GPD1)
2. Octanoyl-CoA + Glycerol 3-phosphate => Coenzyme A + LPA(8:0/0:0); enzyme: Dihydroxyacetone phosphate acyltransferase (GNPAT)
3. Transport: LPA(8:0/0:0) [Mitochondrial Outer Membrane] => LPA(8:0/0:0) [Endoplasmic Reticulum Membrane]
4. LPA(8:0/0:0) + Isohexadecanoyl-CoA => Coenzyme A + PA(8:0/i-16:0); enzyme: 1-acyl-sn-glycerol-3-phosphate acyltransferase alpha (AGPAT1)
5. Water + PA(8:0/i-16:0) => DG(8:0/i-16:0/0:0) + Phosphate; enzyme: Lipin 1 (LPIN1)
6. DG(8:0/i-16:0/0:0) + Isooctadecanoyl-CoA => Coenzyme A + TG(8:0/i-16:0/i-18:0); enzyme: Diacylglycerol O-acyltransferase 1 (DGAT1)

Linked pathways
Glycolysis via Dihydroxyacetone phosphate